Cardiolipin Biosynthesis CL(12:0/14:0/14:0/17:0) (SMP0189922)

Organism: Homo sapiens
Category: Metabolite Pathway / Metabolic

Description
Cardiolipin (CL) is an important component of the inner mitochondrial membrane where it constitutes about 20% of the total lipid composition. It is essential for the optimal function of numerous enzymes that are involved in mitochondrial energy metabolism (Wikipedia). Cardiolipin biosynthesis occurs mainly in the mitochondria, but there also exists an alternative synthesis route for CDP-diacylglycerol that takes place in the endoplasmic reticulum. This second route may supplement this pathway. All membrane-localized enzymes are coloured dark green in the image. First, dihydroxyacetone phosphate (or glycerone phosphate) from glycolysis is used by the cytosolic enzyme glycerol-3-phosphate dehydrogenase [NAD(+)] to synthesize sn-glycerol 3-phosphate. Second, the mitochondrial outer membrane enzyme glycerol-3-phosphate acyltransferase esterifies an acyl-group to the sn-1 position of sn-glycerol 3-phosphate to form 1-acyl-sn-glycerol 3-phosphate (lysophosphatidic acid or LPA). Third, the enzyme 1-acyl-sn-glycerol-3-phosphate acyltransferase converts LPA into phosphatidic acid (PA or 1,2-diacyl-sn-glycerol 3-phosphate) by esterifying an acyl-group to the sn-2 position of the glycerol backbone. PA is then transferred to the inner mitochondrial membrane to continue cardiolipin synthesis. Fourth, magnesium-dependent phosphatidate cytidylyltransferase catalyzes the conversion of PA into CDP-diacylglycerol. Fifth, CDP-diacylglycerol--glycerol-3-phosphate 3-phosphatidyltransferase synthesizes phosphatidylglycerophosphate (PGP). Sixth, phosphatidylglycerophosphatase and protein-tyrosine phosphatase dephosphorylates PGP to form phosphatidylglycerol (PG). Last, cardiolipin synthase catalyzes the synthesis of cardiolipin by transferring a phosphatidyl group from a second CDP-diacylglycerol to PG. It requires a divalent metal cation cofactor.

Proteins
Glycerol-3-phosphate dehydrogenase [NAD(+)], cytoplasmic (GPD1, P21695); 1-Acyl-sn-glycerol-3-phosphate acyltransferase epsilon (AGPAT5, Q9NUQ2); Phosphatidate cytidylyltransferase 2 (CDS2, O95674); CDP-diacylglycerol--glycerol-3-phosphate 3-phosphatidyltransferase, mitochondrial (PGS1, Q32NB8); Phosphatidylglycerophosphatase and protein-tyrosine phosphatase 1 (PTPMT1, Q8WUK0); Cardiolipin synthase (CRLS1, Q9UJA2); Glycerol-3-phosphate acyltransferase

Genes in the diagram
GPAM

Metabolites
CDP-DG(12:0/14:0); Coenzyme A; Cytidine monophosphate; Cytidine triphosphate; Dihydroxyacetone phosphate; Glycerol 3-phosphate; Hydrogen Ion; Lauroyl-CoA; LysoPA(12:0/0:0); NAD; NADH; PA(12:0/14:0); PG(16:0/16:0); PGP(12:0/14:0); Phosphate; Pyrophosphate; Tetradecanoyl-CoA ; Water

Reactions among these elements
1. Dihydroxyacetone phosphate + NADH => Glycerol 3-phosphate + NAD; enzyme: Glycerol-3-phosphate dehydrogenase [NAD(+)], cytoplasmic (GPD1)
2. Lauroyl-CoA + Glycerol 3-phosphate => Coenzyme A + LysoPA(12:0/0:0); enzyme: Glycerol-3-phosphate acyltransferase (GPAM), glycerol-3-phosphate acyltransferase

References
PMID 16678169, PMID 21173190, PMID 22409430, PMID 16460752, PMID 24549054, PMID 7772607, PMID 14702039, PMID 17974005